Glycosaminoglycan degradation in Stenotrophomonas maltophilia (strain R551-3)
Subsystem of Path2Models BMID000000141139, a genome-scale metabolic model of Stenotrophomonas maltophilia (strain R551-3). It holds 2 reactions and 1 gene.
The model assigns no subsystems; reactions are grouped by the KEGG pathway of their KEGG reaction, so a group may be only a fragment of its pathway. Arrows are two-way because the pipeline did not curate directions.

- H2O + MNXM9280 ⇌ N-acetyl-D-galactosamine + MNXM9325 in the intracellular. R07809_c (EC 3.2.1.52), encoded by Smal_3427.
- H2O + MNXM7904 ⇌ N-acetyl-D-galactosamine + MNXM9325 in the intracellular. R07810_c (EC 3.2.1.52), encoded by Smal_3427.